genericHuman (SysBioChalmers/LiverCellMetabolismSimulation): Isolated
Organism: Homo sapiens
150 reactions and 989 genes.

reaction | equation | compartment | EC | gene rule | PMID
HMR_0024 | fatty acid-ligands + PPARA -> activation-ppara | nucleus | - | CREBBP or RORA or SMARCD3 or NCOA1 or TBL1X or FHL2 or NCOA3 or MED1 or NR1D1 or SIN3B or HELZ2 or GRHL1 or TGS1 or NCOA2 or NCOR1 or CARM1 or ANKRD1 or FABP1 or SIN3A or HDAC3 or CHD9 or TBL1XR1 or RXRA or PPARA or NCOR2 or NCOA6 | -
Carboxylesterase | cocaine + H2O -> benzoate + ecgonine-methyl ester | cytosol | 3.1.1.1, 3.1.1.84, 3.1.1.56 | CES5A or CES3 or CES2 or CES1 | -
HMR_8645 | cocaine + H2O -> benzoate + ecgonine-methyl ester | endoplasmic reticulum | 3.1.1.84 | CES2 | -
HMR_8648 | ecgonine-methyl ester + H2O -> ecgonine + methanol | endoplasmic reticulum | 3.1.1.3 | AADAC | -
HMR_1404 | 8-peroxy-docosahexaenoate + H+ <-> DHA + O2- | cytosol | - | - | -
HMR_1403 | 7-peroxy-docosahexaenoate + H+ <-> DHA + O2- | cytosol | - | - | -
HMR_1405 | 10-peroxy-docosahexaenoate + H+ <-> DHA + O2- | cytosol | - | - | -
HMR_1406 | 11-peroxy-docosahexaenoate + H+ <-> DHA + O2- | cytosol | - | - | -
HMR_1407 | 14-peroxy-docosahexaenoate + H+ <-> DHA + O2- | cytosol | - | - | -
HMR_1408 | 16-peroxy-docosahexaenoate + H+ <-> DHA + O2- | cytosol | - | - | -
HMR_1409 | 17-peroxy-docosahexaenoate + H+ <-> DHA + O2- | cytosol | - | - | -
HMR_1410 | 2 DHA + 3 O2 -> 11-peroxy-docosahexaenoate + 4-hydroperoxy-H4-neuroprostane + H+ | cytosol | - | - | -
HMR_1418 | 4-hydroperoxy-H4-neuroprostane + 2 H+ <-> 4-hydroxy-D4-neuroprostane + H2O | cytosol | - | - | -
HMR_1419 | 4-hydroperoxy-H4-neuroprostane + 2 H+ <-> 4-hydroxy-E4-neuroprostane + H2O | cytosol | - | - | -
HMR_1411 | 2 DHA + 3 O2 -> 11-peroxy-docosahexaenoate + 7-hydroperoxy-H4-neuroprostane + H+ | cytosol | - | - | -
HMR_1420 | 7-hydroperoxy-H4-neuroprostane + ascorbate <-> 7-hydroxy-E4-neuroprostane + dehydroascorbic acid + H2O | cytosol | - | - | -
HMR_1421 | 7-hydroperoxy-H4-neuroprostane + ascorbate <-> 7-hydroxy-D4-neuroprostane + dehydroascorbic acid + H2O | cytosol | - | - | -
HMR_1422 | 10-hydroperoxy-H4-neuroprostane + ascorbate <-> 10-hydroxy-E4-neuroprostane + dehydroascorbic acid + H2O | cytosol | - | - | -
HMR_1423 | 10-hydroperoxy-H4-neuroprostane + ascorbate <-> 10-hydroxy-D4-neuroprostane + dehydroascorbic acid + H2O | cytosol | - | - | -
HMR_1424 | 11-hydroperoxy-H4-neuroprostane + ascorbate <-> 11-hydroxy-E4-neuroprostane + dehydroascorbic acid + H2O | cytosol | - | - | -
HMR_1425 | 11-hydroperoxy-H4-neuroprostane + ascorbate <-> 11-hydroxy-D4-neuroprostane + dehydroascorbic acid + H2O | cytosol | - | - | -
HMR_1426 | 13-hydroperoxy-H4-neuroprostane + ascorbate <-> 13-hydroxy-E4-neuroprostane + dehydroascorbic acid + H2O | cytosol | - | - | -
HMR_1428 | 14-hydroperoxy-H4-neuroprostane + ascorbate <-> 14-hydroxy-E4-neuroprostane + dehydroascorbic acid + H2O | cytosol | - | - | -
HMR_1429 | 14-hydroperoxy-H4-neuroprostane + ascorbate <-> 14-hydroxy-D4-neuroprostane + dehydroascorbic acid + H2O | cytosol | - | - | -
HMR_1432 | 20-hydroperoxy-H4-neuroprostane + ascorbate <-> 20-hydroxy-D4-neuroprostane + dehydroascorbic acid + H2O | cytosol | - | - | -
HMR_1433 | 20-hydroperoxy-H4-neuroprostane + ascorbate <-> 20-hydroxy-E4-neuroprostane + dehydroascorbic acid + H2O | cytosol | - | - | -
HMR_9542 | dehydroascorbic acid + H2O + peptidylamidoglycolate <-> ascorbate + O2 + peptidylglycine | cytosol | 1.14.17.3 | PAM | -
HMR_1415 | 10-peroxy-docosahexaenoate + ascorbate + O2 -> 14-hydroperoxy-H4-neuroprostane + monodehydroascorbate | cytosol | - | - | -
HMR_1412 | 2 DHA + 3 O2 -> 10-hydroperoxy-H4-neuroprostane + 14-peroxy-docosahexaenoate + H+ | cytosol | - | - | -
HMR_1413 | 2 DHA + 3 O2 -> 11-hydroperoxy-H4-neuroprostane + 7-peroxy-docosahexaenoate + H+ | cytosol | - | - | -
HMR_1414 | 2 DHA + 3 O2 -> 13-hydroperoxy-H4-neuroprostane + 17-peroxy-docosahexaenoate + H+ | cytosol | - | - | -
HMR_1427 | 13-hydroperoxy-H4-neuroprostane + 2 H+ <-> 13-hydroxy-D4-neuroprostane + H2O | cytosol | - | - | -
HMR_1416 | 2 DHA + 3 O2 -> 14-peroxy-docosahexaenoate + 17-hydroperoxy-H4-neuroprostane + H+ | cytosol | - | - | -
HMR_1430 | 17-hydroperoxy-H4-neuroprostane + 2 H+ <-> 17-hydroxy-E4-neuroprostane + H2O | cytosol | - | - | -
HMR_1431 | 17-hydroperoxy-H4-neuroprostane + 2 H+ <-> 17-hydroxy-D4-neuroprostane + H2O | cytosol | - | - | -
HMR_1417 | 2 DHA + 3 O2 -> 16-peroxy-docosahexaenoate + 20-hydroperoxy-H4-neuroprostane + H+ | cytosol | - | - | -
HMR_9464 | dextrin + H2O -> dextrin(n-1) + glucose | cytosol | 3.2.1.3, 3.2.1.10 | SI or KANSL3 or SAP130 or PRRT2 or SETD5 or EIF4EBP3 or MGAM | -
HMR_9465 | H2O + isomaltose -> 2 glucose | compartment s | 3.2.1.10 | SI | -
HMR_9466 | 1-deoxy-1-(N6-lysino)-D-fructose + ATP <-> ADP + fructoselysine-3-phosphate | cytosol | 2.7.1.- | FAM20B or FN3KRP or NOL9 or FN3K or FGGY | -
HMR_9467 | ADP + fructoseglycine-ketone-3-phosphate <-> ATP + fructoseglycine | cytosol | 2.7.1.- | FAM20B or FN3KRP or NOL9 or FN3K or FGGY | -
HMR_9468 | H2O + neurotensin -> neurotensin 1-10 + neurotensin 11-13 | cytosol | 3.4.24.16 | NLN | -
HMR_9469 | dynorphin A-(1-8) + H2O -> dynorphin A-(1-5) + dynorphin A-(6-8) | cytosol | 3.4.24.15 | THOP1 | -
HMR_9470 | H+ + L-sorbose + NADH <-> L-iditol + NAD+ | cytosol | 1.1.1.14 | SORD | -
HMR_9471 | 2,3-cyclic-UMP + H2O -> 3-UMP | cytosol | 3.1.4.37 | CNP | -
HMR_9472 | H2O + neuromedin B -> neuromedin B(1-3) + neuromedin B(4-10) | cytosol | 3.4.14.9 | TPP1 | -
HMR_9473 | H2O + neuromedin N -> leucine + neuromedin N(1-4) | cytosol | 3.4.17.1, 3.4.17.5 | CPA1 or CPA2 or CPA5 or CPA3 or CPA6 | -
HMR_9474 | hippurate + SAM -> O-methylhippurate + SAH | cytosol | 2.1.1.6 | COMT or LRRC51 | -
HMR_9475 | 2 H2O + somatostatin -> alanine + glycine + somatostatin fragment 3-14 | cytosol | 3.4.21.35 | KLK1 or KLK2 | -
HMR_9476 | H2O + TRH -> 5-oxoproline + histidyl-prolinamide | cytosol | 3.4.19.6 | TRHDE | -
HMR_9477 | H2O + N-acetyl-seryl-aspartyl-lysyl-proline -> lysyl-proline + N-acetyl-seryl-aspartate | cytosol | 3.4.15.1 | ACE | -
HMR_9478 | beta-casomorphin + H2O -> beta-casomorphin (1-6) + isoleucine | cytosol | 3.4.15.- | ACE2 | -
HMR_9479 | H2O + neocasomorphin -> isoleucine + neocasomorphin (1-5) | cytosol | 3.4.15.- | ACE2 | -
HMR_9480 | apelin-13 + H2O -> apelin-(1-12) + phenylalanine | cytosol | 3.4.15.- | ACE2 | -
HMR_9481 | 2 H+ + H2O + kinetensin -> kinetensin 1-7 + leucine + phenylalanine | cytosol | 3.4.21.39 | CMA1 | -
HMR_9482 | H2O + kinetensin -> kinetensin 1-8 + leucine | cytosol | 3.4.17.1, 3.4.17.5 | CPA1 or CPA2 or CPA5 or CPA3 or CPA6 | -
HMR_9483 | 2 H2O + kinetensin -> kinetensin 1-3 + kinetensin 4-8 + leucine | compartment s | 3.4.21.59 | TPSD1 or TPSAB1 or TPSB2 | -
HMR_9484 | H2O + P1,P4-bis(5-guanosyl)-tetraphosphate -> GMP + GTP | cytosol | 3.6.1.17 | NUDT2 | -
HMR_9485 | chitin + H2O -> chitin(n-1) + N-acetylglucosamine | cytosol | 3.2.1.14 | MANSC1 or CHI3L1 or CHIT1 or CHIA | -
HMR_9548 | glycoprotein-N-acetyl-D-glucosaminyl-phospho-D-mannose + H2O <-> glycoprotein-phospho-D-mannose + N-acetylglucosamine | cytosol | 3.1.4.45 | NAGPA | -
HMR_9487 | (ADP-D-ribosyl)n+1-acceptor + NAD+ <-> (ADP-D-ribosyl)n-acceptor + H+ + nicotinamide | cytosol | 2.4.2.30 | PARP3 or PARP12 or PARP4 or ZC3HAV1 or TNKS2 or PARP11 or PARP2 or PARP6 or PARP9 or PARP16 or PARP1 or PARP8 or TIPARP or PARP14 or PARP15 or TNKS or PARP10 | -
HMR_9490 | H2O + ubiquitin C terminal thiolester -> thiol + ubiquitin | cytosol | 3.1.2.15 | USP2 or USP28 or USP36 or USP13 or OTUD5 or USP33 or CYLD or USP40 or USP48 or USP14 or USP11 or USP10 or USP31 or USP42 or USP46 or USP5 or USP4 or ENSG00000114374 or USP34 or USP35 or USP45 or STAMBP or USP22 or USP9X or USP6 or USP29 or USP26 or USP30 or PAN2 or USP15 or USP37 or USP44 or USP20 or STAMBPL1 or USP8 or USP3 or USP21 or USP12 or USP43 or USP25 or USP16 or USP41P or USP24 or USP1 or USP49 or USP38 or USP47 or USP32 or USP19 or USP18 or USP7 or USP17L2 or USP17L5 or USP17L30 or USP17L26 or USP17L25 or USP17L28 or USP17L29 or USP17L24 or USP17L27 or ENSG00000242013 or USP51 or USP17L22 or USP17L9P | -
HMR_9491 | [protein]-L-lysine + ATP + ubiquitin -> [protein]-N-ubiquityllysine + AMP + PPi | cytosol | 6.3.2.19 | HECW1 or MYCBP2 or MYLIP or UBE3C or RNF216 or UBR7 or RNF14 or UBR2 or UBA6 or ENSG00000034063 or RNF19A or NEDD4L or NEDD4 or RNF126 or RAD18 or HLTF or UBE2D1 or CHFR or MKRN2 or UBE2T or UBE2A or UBE2K or ITCH or UBE2D4 or CNOT4 or RNF13 or HACE1 or HUWE1 or BRAP or MUL1 or RNF31 or HECTD1 or MARCHF2 or CDC34 or CCNB1IP1 or RNF125 or MIB1 or MID1 or ENSG00000102069 or MGRN1 or STUB1 or UBE2I or RNF40 or HERC1 or UBE2W or UBR5 or CBLL1 or NRF1 or UBE2R2 or NEURL1 or UBE2S or RNF167 or SMURF2 or UBE2D3 or PRPF19 or UBE4A or CBL or RNF8 or RNF130 or UBE3A or CBLB or FANCL or BIRC6 or RNF19B or RNF146 or UBE2B or TRIM32 or RNF2 or ENSG00000121848 or RBBP6 or WWP1 or HECTD3 or UBA2 or UBR4 or HERC2 or UBE2M or UBE4B or UBA1 or UBE2D2 or TRAF7 or TRIM5 or UBE2G1 or RNF128 or MKRN1 or RNF138 or MDM2 or MARCHF7 or RNF144B or BARD1 or HECW2 or HERC3 or RNF185 or MARCHF9 or UBE2Q2 or SAE1 or CBLC or COP1 or UBR3 or MARCHF4 or UBA3 or MARCHF1 or MARCHF6 or RNF217 or SHPRH or UHRF2 or LRSAM1 or HERC4 or UBE3B or RNF144A or TRIP12 or TRIM11 or SH3RF1 or RNF20 or SH3RF2 or UBE2L6 or TRIM63 or UBE2Z or UBR1 or AMFR or UBE2J2 or UBE2Q1 or SYVN1 or ZSWIM2 or RNF149 or RNF25 or RCHY1 or RNF123 or RNF180 or HECTD2 or MARCHF8 or RAG1 or RNF187 or RFWD3 or UBE2E3 or UBE2E1 or RNF139 or SH3RF3 or MARCHF10 or MARCHF3 or UBE2C or CBLL2 or UBE2O or RNF152 or UBE2U or UBE2N or MKRN3 or ZNRF2 or RNF182 or PJA1 or SIAH2 or RNF41 or UBA7 or UBE2E2 or TTC3 or MARCHF11 or UBE2F or UBE2G2 or PRKN or UBE2L3 or ZNRF1 or UBE2H or NHLRC1 or RNF133 or SIAH1 or TRIM33 or MIB2 or TOPORS or MARCHF5 or WWP2 or SMURF1 or UBE2J1 or DZIP3 or PJA2 or RING1 or RNF5 or NEURL1B or UBE2QL1 or RNF103 | -
HMR_9492 | peptidylproline-(omega=0) <-> peptidylproline-(omega=180) | cytosol | 5.2.1.8 | FKBP4 or FKBP6 or FKBP7 or PPIE or FKBP1A or FKBP5 or PPIL2 or FKBP3 or PIN4 or FKBP8 or FKBP14 or PPIF or PPWD1 or NKTR or FKBP1B or FKBP9 or PIN1 or PPIL4 or FKBP11 or PPIL1 or PPIG or FKBP10 or CWC27 or PPIB or PPIC or PPID or PPIH or FKBP2 or PPIL6 or PPIA or ENSG00000198161 or ENSG00000231267 or PPIAL4G or PPIL3 or ENSG00000255854 or ENSG00000255963 | -
HMR_9495 | CoA + histone-N6-acetyl-L-lysine <-> acetyl-CoA + histone-L-lysine | cytosol | 2.3.1.48 | CREBBP or KAT6A or NCOA1 or EP300 or KAT8 or KAT2A or KAT2B or NCOA3 or GTF3C4 or HAT1 or CDY2B or ELP3 or CLOCK or KAT7 or KAT6B or CDY1 or CDY1B or KAT5 or CDY2A or OGA | -
HMR_9527 | acetanilide + CoA <-> acetyl-CoA + aniline | cytosol | 2.3.1.5 | NAT2 or NAT1 | -
HMR_9496 | [protein]-L-glutamine + alkylamine -> [protein]-N5-alkylglutamine + NH3 | cytosol | 2.3.2.13 | TGM1 or TGM5 or F13A1 or TGM3 or F13B or TGM7 or TGM4 or TGM6 or TGM2 | -
HMR_9497 | apppA + H2O -> ADP + AMP | cytosol | 3.6.1.29 | FHIT | -
HMR_9499 | H2O + S-palmitoylprotein -> [protein]-L-cysteine + palmitate | cytosol | 3.1.2.22 | PPT1 or ENSG00000168452 or ENSG00000206329 or PPT2 or ENSG00000227600 or ENSG00000231618 or ENSG00000236649 | -
HMR_9498 | [protein]-L-cysteine + DNA containing 6-O-methylguanine <-> [protein]-S-methyl-L-cysteine + DNA containing guanine | cytosol | 2.1.1.63 | MGMT | -
HMR_9500 | [protein]-L-isoaspartate-methyl ester + SAH <-> [protein]-L-isoaspartate + SAM | cytosol | 2.1.1.77 | PCMT1 | -
HMR_9501 | 2 ferrocytochrome C + H+ + NADP+ <-> 2 ferricytochrome C + NADPH | cytosol | 1.6.2.4 | POR | -
HMR_9502 | H2O + oxytocin -> glycinamide + 2 H+ + oxytocin 1-8 | cytosol | 3.4.21.26 | PREP | -
HMR_9503 | ATP + rhodopsin -> ADP + phosphorhodopsin | cytosol | 2.7.11.14 | GRK7 or GRK1 | -
HMR_9504 | 6-methylmercaptopurine + SAH <-> SAM + thiopurine | cytosol | 2.1.1.67 | TPMT or ENSG00000267156 | -
HMR_9505 | ADP + alpha tubulin + Pi <-> ATP + detyrosinated alpha-tubulin + tyrosine | cytosol | 6.3.2.25 | TTL or BRPF1 or TTLL10 | -
HMR_9506 | 3-phosphopolynucleotide + H2O -> Pi + polynucleotide | cytosol | 3.1.3.32 | PNKP | -
HMR_9507 | 5-phosphopolynucleotide + H2O -> Pi + polynucleotide | cytosol | 3.1.3.33 | RNGTT | -
HMR_9508 | (5)ppPur-mRNA + GTP <-> G(5)pppR-RNA + PPi | cytosol | 2.7.7.50 | RNGTT | -
HMR_9509 | G(5)pppR-RNA + H+ + SAM <-> m7G(5')pppR-RNA + SAH | cytosol | 2.1.1.56 | RNMT | -
HMR_9510 | m7G(5')pppRm-RNA (mRNA containing a 2'-O-methylpurine cap) + SAH <-> m7G(5')pppR-RNA + SAM | cytosol | 2.1.1.57 | CMTR1 | -
HMR_9511 | m7G(5')pppm6Am (mRNA containing an N6,2'-O-dimethyladenosine cap) + SAH <-> m7G(5')pppAm + SAM | cytosol | 2.1.1.62 | METTL3 | -
HMR_9512 | CoA + N-tetradecanoylglycylpeptide <-> glycylpeptide + myristoyl-CoA | cytosol | 2.3.1.97 | NMT1 or NMT2 | -
HMR_9513 | H2O + NG,NG-dimethyl-L-arginine -> citrulline + dimethylamine | cytosol | 3.5.3.18 | DDAH1 or DDAH2 | -
HMR_9514 | H+ + NADPH + O2 + trimethylamine -> H2O + NADP+ + trimethylamine-N-oxide | cytosol | 1.14.13.8 | FMO3 or FMO1 or FMO4 or FMO2 or ENSG00000117507 or FMO5 | -
HMR_9515 | H2O + N-acetyl-O-acetylneuraminate -> acetate + N-acetylneuraminate | cytosol | 3.1.1.53 | SIAE | -
HMR_9518 | guanine + tRNA-queuine <-> queuine + tRNA-guanine | cytosol | 2.4.2.29 | QTRT2 or QTRT1 | -
HMR_9519 | SAH + tRNA containing N2-methylguanine <-> SAM + tRNA-guanine | cytosol | 2.1.1.214, 2.1.1.215, 2.1.1.216 | TRMT11 or TRMT1 or TRMT1L | -
HMR_9520 | SAH + tRNA containing N7-methylguanine <-> SAM + tRNA-guanine | cytosol | 2.1.1.33 | METTL1 | -
HMR_9521 | SAH + tRNA containing 5-methylaminomethyl-2-thiouridylate <-> SAM + tRNA containing 5-aminomethyl-2-thiouridine | cytosol | 2.8.1.- | TRMU | -
HMR_9522 | H2O + N-substituted aminoacyl tRNA -> N-substituted amino acid + tRNA | cytosol | 3.1.1.29 | PTRH2 or MRPL58 or PTRH1 | -
HMR_9523 | PPi + tRNA containing 6-isopentenyladenosine <-> dimethylallyl-PP + tRNA | cytosol | 2.5.1.75 | TRIT1 | -
HMR_9524 | tRNA-pseudouridine <-> tRNA-uridine | cytosol | 5.4.99.12 | PUS1 | -
HMR_9525 | arsenite + 3 H+ + SAM <-> methylarsonate + SAH | cytosol | 2.1.1.137 | AS3MT | -
HMR_9528 | [beta-adrenergic-receptor] + ATP -> ADP + phospho-[beta adrenergic receptor] | cytosol | 2.7.11.15 | GRK3 or GRK2 | -
HMR_9529 | H2O + N-acetylmuramoyl-ala -> alanine + N-acetylmuramate | cytosol | 3.5.1.28 | PGLYRP1 or PGLYRP3 or PGLYRP2 or PGLYRP4 | -
HMR_9530 | H2O + N4-(acetyl-beta-D-glucosaminyl)asparagine -> aspartate + N-acetyl-beta-D-glucosaminylamine | cytosol | 3.5.1.26 | AGA | -
HMR_9531 | 4-N-(n-acetyl-D-glucosaminyl)-protein + H2O -> N-acetyl-beta-D-glucosaminylamine + peptide-L-aspartate | cytosol | 3.5.1.52 | NGLY1 | -
HMR_9532 | AKG + O2 + peptide-L-aspartate -> CO2 + peptide-3-hydroxy-L-aspartate + succinate | cytosol | 1.14.11.16 | HIF1AN or ASPH | -
HMR_9534 | (indol-3-yl)acetamide + H2O -> indoleacetate + NH3 | cytosol | 3.5.1.4 | FAAH2 | -
HMR_9535 | 3-methyl-2-oxobutanoate-dehydrogenase-phosphate + ADP <-> 3-methyl-2-oxobutanoate-dehydrogenase + ATP | cytosol | 2.7.11.4 | BCKDK | -
HMR_9536 | H2O + sn-glycero-3-phospho-1-inositol -> glycerol + inositol-1-phosphate | cytosol | 3.1.4.43 | GDPD2 or ANXA3 | -
HMR_9537 | H2O + sn-glycero-3-phospho-1-inositol -> inositol + sn-glycerol-3-phosphate | cytosol | 3.1.4.44 | GDE1 | -
HMR_9538 | H+ + NADH + vitamin K <-> NAD+ + reduced vitamin K | cytosol | 1.6.5.2, 1.10.99.2 | NQO2 or NQO1 | -
HMR_9541 | L-arginyl-protein + tRNA(arg) <-> [protein] + L-arginyl-tRNA(arg) | cytosol | 2.3.2.8 | ATE1 | -
HMR_9577 | [protein] + ATP -> ADP + phosphoprotein | cytosol | 2.7.11.1, 2.7.11.8, 2.7.11.9, 2.7.11.10, 2.7.11.11, 2.7.11.12, 2.7.11.13, 2.7.11.17, 2.7.11.21, 2.7.11.22, 2.7.11.24, 2.7.11.25, 2.7.11.30, 2.7.12.1, 2.7.12.2 | CAMKK1 or PRKAR2B or MAP3K14 or MAP3K9 or CDKL3 or MARK4 or CDKL5 or CAMK1G or CDK11A or DYRK4 or MAP4K3 or MAP4K5 or CLK1 or PRKCH or VRK2 or MAP2K3 or DAPK2 or TRIO or MAPK9 or EIF2AK2 or CDK14 or CAMK2B or RIOK2 or CDK17 or WNK1 or HIPK2 or PKN2 or MAP2K4 or SLK or PRKCQ or CDK13 or PRKCZ or ROCK1 or MAST4 or MAPK6 or TESK2 or CSNK2A2 or CAMK2A or MAP4K4 or RPS6KA2 or MYO3B or PRKACA or RPS6KA6 or SPEG or MARK2 or STK10 or MAP3K13 or NUAK1 or MARK3 or MAP2K7 or PAK3 or ARAF or MKNK1 or MOK or STK17B or ULK2 or MAP3K4 or MAST2 or EIF2AK1 or NLK or AURKA or MAPKAPK5 or IRAK3 or MAP3K20 or TRPM7 or MAP3K1 or MYO3A or SRPK1 or CDC7 or MAST3 or MKNK2 or MAPK1 or CDKL1 or VRK1 or RPS6KA5 or SGK2 or STK4 or CSNK2A1 or PAK5 or RIOK3 or PIM2 or CDK16 or STK24 or MAPK3 or SGK3 or RIPK2 or IKBKB or STK3 or MAP4K1 or DMPK or VRK3 or AURKC or DYRK1B or AKT2 or PRKD2 or MAST1 or CDK6 or PRKAG2 or LIMK1 or TGFBR1 or TESK1 or MAPK8 or BMPR1A or MAP3K8 or RPS6KB1 or PRKAR1A or MAP2K6 or MAPK10 or HIPK3 or CAMKK2 or MAK or MAPK14 or STK38 or CILK1 or PRP4K or TTK or CERT1 or CLK4 or CSNK1A1 or PRKAR2A or NEK11 or MAPKAPK3 or ACVR2B or NEK4 or ACVR1 or STK16 or PASK or STK25 or PRKD3 or AAK1 or MARK1 or AKT3 or CDK18 or NEK2 or RPS6KA1 or STK11 or SGK1 or TRPM6 or NEK6 or NEK9 or MASTL or ACVR2A or CIT or PKN1 or CDK2 or ACVR1C or RIOK1 or GTF2F1 or STK35 or WNK4 or PRKCG or MAP2K2 or DYRK2 or PKMYT1 or EIF2AK4 or RIPK3 or PRKCSH or STK33 or PAK4 or MAP3K10 or PNCK or LATS1 or PRKAB2 or RAF1 or PRKAA1 or CDK8 or DSTYK or DCLK1 or CSNK1G2 or CDK7 or IRAK2 or CAMK1 or ROCK2 or ERN2 or STK26 or TAOK3 or SRPK2 or MAP3K7 or AMHR2 or CDK4 or ACVR1B or NEK3 or RPS6KC1 or CDK9 or PRPF4 or PIM1 or RIPK1 or NEK1 or MAP2K5 or ENSG00000137843 or CDK15 or PRKG2 or BMPR1B or BMP2K or CDKL2 or ACVRL1 or MAP3K12 or TSSK4 or ULK3 or PDPK1 or MINK1 or CSNK1D or MAPK4 or HUNK or AKT1 or PLK4 or MAP3K6 or PRKACB or ENSG00000143466 or DYRK3 or MAP3K21 or CDC42BPA or CAMK2D or PLK2 or MYLK4 or TLK2 or CASK or TAF1 or PSKH2 or CAMK2G or PAK1 or ATM or CHEK1 or TAOK2 or LATS2 or CSNK1G3 or NEK7 or UHMK1 or CAMK4 or STK32B or PRKCA or LRRK1 or TNIK or CDK19 or TTN or CDK20 or MAPK13 or BUB1B or SMG1 or DYRK1A or BRAF or PINK1 or PSKH1 or KALRN or PKN3 or BRSK1 or TAOK1 or SIK3 or NEK8 or RPS6KA4 or PRKAA2 or TSSK3 or MAPKAPK2 or HIPK1 or STK36 or TGFBR2 or NUAK2 or PRKCI or SNRK or PRKCD or STK17A or CDK5 or FASTK or PRKACG or WNK2 or MELK or STK32C or ILK or WEE1 or MAPK7 or PRKCB or PLK1 or CDK12 or DAPK3 or ULK4 or MAP4K2 or PBK or MLKL or MAP2K1 or CSNK1G1 or STK32A or BUB1 or MAP3K2 or SIK2 or CDK1 or DCLK2 or PRKCE or CDC42BPG or EIF2AK3 or TP53RK or MOS or OXSR1 or MAP3K11 or PLK3 or BRSK2 or ATR or RPS6KB2 or CLK2 or ULK1 or RPS6KA3 or TSSK6 or ERN1 or GAK or AURKB or CLK3 or CSNK1A1L or PAK2 or MAP3K15 or MAPK15 or LMTK1 or LIMK2 or CAMK1D or RIPK4 or TBK1 or CHEK2 or PRKX or IRAK1 or PRKD1 or SRPK3 or CDK10 or MAPK11 or PRKG1 or BCR or MAPK12 or PRKAR1B or SBK1 or LRRK2 or STK31 or PIK3R4 or WNK3 or DAPK1 or NEK5 or MAP3K5 or IRAK4 or PIM3 or TLK1 or STK39 or CDC42BPB or MAP3K3 or BMPR2 or WHR1 or CSNK2B or CDKL4 or TSSK2 or STK38L or TSSK1B or CHUK or CSNK1E or WEE2 or CDK11B or CDK3 or PRKDC | -
HMR_9578 | H2O + phosphoprotein -> [protein] + Pi | cytosol | 3.1.3.16 | CDC14C or PPP5C or PHLPP2 or CTDP1 or PPP2R3A or PPP2R2C or DUSP13B or DUSP12 or PHLPP1 or SSH1 or PPEF1 or PPM1F or CDKN3 or PPM1A or PPP2CB or PPP2R1A or PPP3CB or DUSP3 or PTPMT1 or DUSP16 or EPM2A or DUSP22 or PPP2CA or PPM1G or PPP6C or PPP1R3C or DUSP1 or DUSP4 or PPP3CC or RPAP2 or STYXL1 or DUSP9 or PPP1R1B or ILKAP or DUSP26 or PPP1R1A or PPP2R1B or PPM1B or DUSP5 or PPP3CA or DUSP6 or SSH2 or DUSP10 or DUSP11 or CTDSP1 or CTDSPL or DUSP15 or PPP4C or PPP1R3A or PPEF2 or PPP2R2B or DUSP2 or DUSP23 or SSU72 or ENSG00000161326 or DUSP19 or PPM1K or DUSP7 or PPM1M or UBLCP1 or DUSP18 or ENSG00000167393 or PPM1D or PPP1CA or SSH3 or PPM1E or CTDSP2 or PPP1R2 or DUSP8 or PPP1CC or PPP3R2 or DUSP28 or DUSP29 or DUSP21 or STYXL2 or PPP1CB or PPP3R1 or PPP2R2A or PGAM5 | -
HMR_9543 | L-glutaminyl-peptide -> 5-oxoprolyl-peptide + NH3 | cytosol | 2.3.2.5 | QPCT | -
HMR_9544 | H2O + oxidized thioredoxin + peptide-L-methionine <-> peptide-L-methionine-(S)-S-oxide + thioredoxin | cytosol | 1.8.4.11 | MSRA | -
HMR_9545 | H2O + O2 + peptidyl-L-lysyl-peptide -> H2O2 + NH3 + peptidyl-allysyl-peptide | cytosol | 1.4.3.13 | LOX or LOXL2 | -
HMR_9546 | AMP + PPi + RNA-terminal-2,3-cyclic-phosphate <-> ATP + RNA-3-terminal-phosphate | cytosol | 6.5.1.4 | RCL1 or RTCA | -
HMR_9547 | lysosomal-enzyme-D-mannose + UDP-N-acetylglucosamine <-> lysosomal-enzyme-N-acetyl-D-glucosaminyl-phospho-D-mannose + UMP | cytosol | 2.7.8.17 | GNPTAB | -
HMR_9549 | peptide-2-[3-carboxy-3-(methylammonio)propyl]-L-histidine + SAH <-> peptide-2-(3-carboxy-3-aminopropyl)-L-histidine + SAM | cytosol | 2.1.1.98 | DPH5 | -
HMR_9550 | 2 [methionine synthase]-cob(II)alamin + H+ + NADPH + 2 SAM <-> 2 [methionine synthase]-methylcob(I)alamin + NADP+ + 2 SAH | cytosol | 1.16.1.8 | MTRR | -
HMR_9551 | formyl-L-methionyl-peptide + H2O -> formate + methionyl-peptide | cytosol | 3.5.1.88 | PDF | -
HMR_9552 | diphospho-myo-inositol-polyphosphate + H2O -> myo-inositol-polyphosphate + Pi | cytosol | 3.6.1.52 | ENSG00000112664 or NUDT10 or NUDT4 or NUDT11 | -
HMR_9553 | AKG + H+ + O2 + procollagen-L-lysine -> CO2 + L-hydroxylysine + succinate | cytosol | 1.14.11.4 | PLOD1 or PLOD3 or PLOD2 | -
GTP:5-Hydroxy-L-Lysine O-Phosphotransferase | GTP + L-hydroxylysine <-> GDP + 5-Phosphonooxy-L-lysine | cytosol | 2.7.1.81 | HYKK | -
5-Phosphonooxy-L-Lysine Phospho-Lyase | H2O + 5-Phosphonooxy-L-lysine -> 2-aminoadipate 6-semialdehyde + NH3 + Pi | cytosol | 4.2.3.134 | PHYKPL | -
HMR_9554 | 3-(acyloxy)acyl group of bacterial toxin + 2 H2O -> 3-hydroxyacyl group of bacterial toxin + 2 fatty acid-LD-TG1 pool | cytosol | 3.1.1.77 | AOAH | -
HMR_9555 | cis-beta-D-glucosyl-2-hydroxycinnamate + H2O -> cis-2-hydroxycinnamate + glucose | cytosol | 3.2.1.21 | GBA3 | -
HMR_9556 | H2O + lactose-6-phosphate -> lactose + Pi | compartment s | 3.2.1.23 | LCT or GLB1L or GLB1 | -
HMR_9557 | H+ + N-acetyl-L-glutamate-5-phosphate + NADPH -> N-acetyl-L-glutamate 5-semialdehyde + NADP+ + Pi | mitochondrion | 1.2.1.41 | ALDH18A1 | -
HMR_9558 | 2-phosphoglycolate + H2O -> glycolate + Pi | cytosol | 3.1.3.18 | PGP | -
HMR_9559 | CTP + N-trimethyl-2-aminoethylphosphonate -> CMP-N-trimethyl-2-aminoethylphosphonate + PPi | cytosol | 2.7.7.15 | PCYT1B or PCYT1A | -
HMR_9560 | 2-aminoethylphosphonate + CTP -> CMP-2-aminoethylphosphonate + PPi | cytosol | 2.7.7.14 | PCYT2 | -
HMR 9561 | H2O + retinyl palmitate -> palmitate + retinol | compartment s | - | CLPS | -
HMR_9562 | H+ + N-methylputrescine + O2 -> 1-methylpyrrolinium + H2O2 + NH3 | cytosol | 1.4.3.6, 1.4.3.21, 1.4.3.22 | AOC1 or AOC3 or AOC2 | -
HMR_9563 | H2O + NAD+ + perillyl aldehyde -> H+ + NADH + perillic acid | cytosol | 1.2.1.3 | ALDH3A2 or ALDH2 or ALDH1B1 or ALDH9A1 or ALDH7A1 | -
HMR_9564 | H2O + NAD+ + perillyl aldehyde -> H+ + NADH + perillic acid | mitochondrion | 1.2.1.4, 1.2.1.5 | ALDH2 or ALDH1B1 or ALDH7A1 | -
HMR_9565 | H2O + trans-2-methyl-5-isopropylhexa-2,5-dienoyl-CoA -> 3-hydroxy-2,6-dimethyl-5-methylene-heptanoyl-CoA | mitochondrion | 4.2.1.18 | AUH | -
HMR_9566 | H2O + trans-2-methyl-5-isopropylhexa-2,5-dienoyl-CoA -> 3-hydroxy-2,6-dimethyl-5-methylene-heptanoyl-CoA | compartment p | 5.3.3.-, 5.3.3.8 | ECH1 or EHHADH | -
HMR_9567 | cis-2-methyl-5-isopropylhexa-2,5-dienoyl-CoA + H2O -> 3-hydroxy-2,6-dimethyl-5-methylene-heptanoyl-CoA | mitochondrion | 4.2.1.18 | AUH | -
HMR_9568 | cis-2-methyl-5-isopropylhexa-2,5-dienoyl-CoA + H2O -> 3-hydroxy-2,6-dimethyl-5-methylene-heptanoyl-CoA | compartment p | - | ECH1 or EHHADH | -
HMR_9570 | H2O + P1,P4-bis(5-adenosyl)-tetraphosphate -> AMP + ATP | cytosol | 3.6.1.17 | NUDT2 | -
HMR_9571 | gamma-glutamyl-beta-cyanoalanine + H2O -> glutamate + L-3-cyanoalanine | compartment s | 2.3.2.2 | GGT5 or GGT1 or GGTLC2 or GGT7 or ENSG00000133475 or GGT6 or ENSG00000183038 | -
HMR_9572 | glutamate + L-3-cyanoalanine -> CO2 + gamma-glutamyl-3-aminopropiononitrile + H2O | compartment s | 2.3.2.2 | GGT5 or GGT1 or GGTLC2 or GGT7 or ENSG00000133475 or GGT6 or ENSG00000183038 | -
HMR_9573 | 4-hydroxy-all-trans-retinyl-acetate + UDP-glucuronate -> rac-4-hydroxy-4-O-(beta-D-glucuronide)-all-trans-retinyl-acetate + UDP | cytosol | 2.4.1.17 | UGT2B10 or UGT2A3 or UGT2B28 or UGT3A1 or UGT2B4 or UGT1A6 or UGT3A2 or UGT2B7 or UGT2A1 or UGT2B15 or UGT2B17 or UGT2B11 or UGT1A5 or UGT1A9 or UGT1A1 or ENSG00000242366 or UGT1A10 or UGT1A3 or UGT1A7 or UGT1A4 | -
HMR_9574 | 4-hydroxy-all-trans-retinyl-acetate + UDP-glucuronate -> rac-4-hydroxy-4-O-(beta-D-glucuronide)-all-trans-retinyl-acetate + UDP | endoplasmic reticulum | 2.4.1.17 | UGT2B10 or UGT2A3 or UGT2B28 or UGT3A1 or UGT2B4 or UGT1A6 or UGT3A2 or UGT2B7 or UGT2A1 or UGT2B15 or UGT2B17 or UGT2B11 or UGT1A5 or UGT1A9 or UGT1A1 or ENSG00000242366 or UGT1A10 or UGT1A3 or UGT1A7 or UGT1A4 | -
HMR_9575 | 5-methyltetrahydropteroyltri-L-glutamate + selenohomocysteine -> selenomethionine + tetrahydropteroyltri-L-glutamate | cytosol | 2.1.1.13 | MTR | -
HMR_9579 | ATP + protamine -> ADP + O-phosphoprotamine | cytosol | 2.7.11.1 | PRKAR2B or MARK4 or MAP4K3 or MAP4K5 or VRK2 or DAPK2 or TRIO or EIF2AK2 or RIOK2 or WNK1 or HIPK2 or SLK or ROCK1 or MAST4 or CSNK2A2 or MAP4K4 or RPS6KA2 or MYO3B or RPS6KA6 or SPEG or MARK2 or STK10 or NUAK1 or MARK3 or PAK3 or ARAF or MKNK1 or STK17B or ULK2 or MAST2 or EIF2AK1 or AURKA or MAPKAPK5 or IRAK3 or TRPM7 or ENSG00000093134 or MYO3A or SRPK1 or CDC7 or MAST3 or ENSG00000099725 or MKNK2 or VRK1 or RPS6KA5 or SGK2 or STK4 or CSNK2A1 or PAK5 or RIOK3 or PIM2 or STK24 or SGK3 or RIPK2 or STK3 or MAP4K1 or DMPK or VRK3 or AURKC or AKT2 or MAST1 or LIMK1 or RPS6KB1 or PRKAR1A or HIPK3 or STK38 or PRP4K or CSNK1A1 or PRKAR2A or NEK11 or MAPKAPK3 or NEK4 or STK16 or PASK or AAK1 or MARK1 or AKT3 or NEK2 or RPS6KA1 or SGK1 or TRPM6 or NEK6 or NEK9 or MASTL or CIT or RIOK1 or GTF2F1 or STK35 or WNK4 or PKMYT1 or EIF2AK4 or RIPK3 or PRKCSH or STK33 or PAK4 or LATS1 or RAF1 or DSTYK or DCLK1 or CSNK1G2 or IRAK2 or ROCK2 or ERN2 or STK26 or TAOK3 or SRPK2 or NEK3 or RPS6KC1 or PRPF4 or PIM1 or RIPK1 or NEK1 or ENSG00000137843 or BMP2K or TSSK4 or ULK3 or PDPK1 or MINK1 or CSNK1D or HUNK or AKT1 or MAP3K21 or CDC42BPA or MYLK4 or TLK2 or CASK or TAF1 or PSKH2 or PAK1 or ATM or CHEK1 or TAOK2 or LATS2 or CSNK1G3 or NEK7 or UHMK1 or STK32B or LRRK1 or TNIK or TTN or BUB1B or SMG1 or BRAF or PINK1 or PSKH1 or KALRN or BRSK1 or TAOK1 or SIK3 or NEK8 or RPS6KA4 or TSSK3 or MAPKAPK2 or HIPK1 or STK36 or NUAK2 or SNRK or STK17A or WNK2 or MELK or STK32C or ILK or WEE1 or DAPK3 or ULK4 or MAP4K2 or MLKL or CSNK1G1 or STK32A or BUB1 or SIK2 or DCLK2 or CDC42BPG or EIF2AK3 or TP53RK or MOS or OXSR1 or BRSK2 or ATR or RPS6KB2 or ENSG00000176826 or ULK1 or RPS6KA3 or TSSK6 or ERN1 or GAK or AURKB or CSNK1A1L or PAK2 or LMTK1 or LIMK2 or RIPK4 or CHEK2 or IRAK1 or SRPK3 or BCR or PRKAR1B or SBK1 or LRRK2 or STK31 or PIK3R4 or WNK3 or DAPK1 or NEK5 or IRAK4 or PIM3 or TLK1 or STK39 or CDC42BPB or WHR1 or TSSK2 or STK38L or TSSK1B or CSNK1E or WEE2 or ENSG00000228211 or PRKDC | -
HMR_9798 | ATP + 2 D-alanine -> ADP + Pi + D-alanyl-D-alanine | cytosol | 6.3.2.4 | - | -
HMR_9806 | GSH + insulin-(SS) -> GSSG + Insulin-(SH)2 | cytosol | 5.3.4.1 | PDIA5 or PDIA6 or PDIA4 or TMX3 or PDIA3 or PDIA2 or P4HB | -
HMR_9488 | 2 [phosphorylase B] + 4 ATP -> [phosphorylase A] + 4 ADP | cytosol | 2.7.11.19 | PHKA2 or PHKA1 or PHKB or PHKG2 or PHKG1 or CALM1 | -
HMR_9489 | [phosphorylase A] + 4 H2O -> 2 [phosphorylase B] + 4 Pi | cytosol | 3.1.3.17 | - | -
HMR_9493 | m00190c + ATP -> [myosin light chain]-phosphate + ADP | cytosol | 2.7.11.18 | MYLK or MYLK2 or OBSL1 or MYLK3 or MYLK4 | -
HMR_9494 | [myosin light chain]-phosphate + H2O -> m00190c + Pi | cytosol | 3.1.3.53 | - | -
HMR_9516 | [pyruvate dehydrogenase (acetyl transferring)]-phosphate + H2O -> [pyruvate dehydrogenase (acetyl transferring)] + Pi | cytosol | 3.1.3.43 | PDP1 or PDP2 | -
HMR_9517 | [pyruvate dehydrogenase (acetyl transferring)] + ATP -> [pyruvate dehydrogenase (acetyl transferring)]-phosphate + ADP | cytosol | 2.7.11.2 | PDK4 or PDK2 or PDK3 or PDK1 | -
HMR_9539 | H2O + oxidized dithiothreitol + vitamin K -> dithiothreitol + vitamin K epoxide | cytosol | 1.1.4.1 | VKORC1 | -
HMR_9540 | dithiothreitol + selenocysteine -> alanine + oxidized dithiothreitol + selenide | cytosol | 4.4.1.16 | SCLY | -